Organism: Mus musculus
Category: Metabolic
Propagated by homology from PW042154

## Summary
A triglyceride (TG, triacylglycerol, TAG, or triacylglyceride) is an ester derived from glycerol and three fatty acids. Triglycerides are the main constituents of body fat in humans and other animals, as well as vegetable fat. They are also present in the blood to enable the bidirectional transference of adipose fat and blood glucose from the liver, and are a major component of human skin oils (Wikipedia). De novo biosynthesis of triglycerides is also known as the phosphatidic acid pathway, and it is mainly associated with the liver and adipose tissue. All membrane-localized enzymes are coloured dark green in the image. First, dihydroxyacetone phosphate (or glycerone phosphate) from glycolysis is used by the cytosolic enzyme glycerol-3-phosphate dehydrogenase [NAD(+)] to synthesize sn-glycerol 3-phosphate. Second, the mitochondrial outer membrane enzyme glycerol-3-phosphate acyltransferase esterifies an acyl-group to the sn-1 position of sn-glycerol 3-phosphate to form 1-acyl-sn-glycerol 3-phosphate (lysophosphatidic acid or LPA). The next three steps are localized to the endoplasmic reticulum membrane. The enzyme 1-acyl-sn-glycerol-3-phosphate acyltransferase converts LPA into phosphatidic acid (1,2-diacyl-sn-glycerol 3-phosphate) by esterifying an acyl-group to the sn-2 position of the glycerol backbone. Next, magnesium-dependent phosphatidate phosphatase catalyzes the conversion of phosphatidic acid into diacylglycerol. Last, the enzyme diacylglycerol O-acyltransferase synthesizes triacylglycerol from diacylglycerol and a fatty acyl-CoA.

## Proteins
Diacylglycerol O-acyltransferase 1 (Dgat1, Q9Z2A7); Glycerol-3-phosphate acyltransferase 1, mitochondrial (Gpam, Q61586); Phosphatidate phosphatase LPIN1 (Lpin1, Q91ZP3); 1-acyl-sn-glycerol-3-phosphate acyltransferase beta (Agpat2, Q8K3K7); Glycerol-3-phosphate dehydrogenase [NAD(+)], cytoplasmic (Gpd1, P13707)

## Metabolites
Coenzyme A; DG(i-21:0/i-12:0/0:0); Dihydroxyacetone phosphate; Glycerol 3-phosphate; Hydrogen Ion; Isododecanoyl-CoA; Isoheneicosanoyl-CoA; Isotetradecanoyl-CoA; LPA(i-21:0/0:0); NAD; NADH; PA(i-21:0/i-12:0); Phosphate; TG(i-21:0/i-12:0/i-14:0); Water

## Reactions
1. NADH + Dihydroxyacetone phosphate + Hydrogen Ion => NAD + Glycerol 3-phosphate; catalysed by Glycerol-3-phosphate dehydrogenase [NAD(+)], cytoplasmic (Gpd1)
2. Isoheneicosanoyl-CoA + Glycerol 3-phosphate => Coenzyme A + LPA(i-21:0/0:0); catalysed by Glycerol-3-phosphate acyltransferase 1, mitochondrial (Gpam)
3. Transport: LPA(i-21:0/0:0) [Mitochondrial Outer Membrane] => LPA(i-21:0/0:0) [Endoplasmic Reticulum Membrane]
4. Isododecanoyl-CoA + LPA(i-21:0/0:0) => Coenzyme A + PA(i-21:0/i-12:0); catalysed by 1-acyl-sn-glycerol-3-phosphate acyltransferase beta (Agpat2)
5. Water + PA(i-21:0/i-12:0) => DG(i-21:0/i-12:0/0:0) + Phosphate; catalysed by Phosphatidate phosphatase LPIN1 (Lpin1)
6. DG(i-21:0/i-12:0/0:0) + Isotetradecanoyl-CoA => Coenzyme A + TG(i-21:0/i-12:0/i-14:0); catalysed by Diacylglycerol O-acyltransferase 1 (Dgat1)

## Linked pathways
Glycolysis via Dihydroxyacetone phosphate

## References
PMID 8944226

Pathway: De Novo Triacylglycerol Biosynthesis TG(i-21:0/i-12:0/i-14:0) (SMP0104115, PW105155)